# Exopolysaccharide biosynthesis - Helicobacter pylori B38
KEGG pathway hpb00543
Organism: Helicobacter pylori B38 (Prokaryotes > Bacteria > Campylobacterota > Helicobacter)
The steps and any description are KEGG's general ones. This genome's genes are matched to them by orthology.
Only part of this genome's gene assignments is listed here.
Class: Metabolism > Glycan biosynthesis and metabolism

Extracellular polysaccharides or exopolysaccharides (EPS) are diverse macromolecules synthesized by microorganisms and secreted into the surrounding environment. Major parts of biofilms for bacterial communities are formed by exopolysaccharides, such as colonic acid, alginate, Psl polysaccharide, poly-N-acetyl-glucosamine and vibrio polysaccharide. Other examples of EPSs include amylovoran and stewartan in plant-pathogenic bacteria, as well as industrially used xanthan.

Genes:
  cysE (HELPY_1186): serine O-acetyltransferase [K00640; EC 2.3.1.30]
